Male whole body metabolic reconstruction, Harvetta. (Digital-Metabolic-Twin-Centre/gpuGEM): N-glycan degradation
Organism: Homo sapiens
139 reactions and 9 genes.

1. "Glycosylasparaginase, Lysosomal"
   H2O + De-Fuc Form Of Pa6 => Protein Asparagine + De-Fuc Form Of Pa6 (Wo Peptide Linkage)  (compartment l)
   Genes: AGA

2. "Endo-Beta-N-Acetylglucosaminidase, Lysosomal"
   H2O + De-Fuc Form Of Pa6 (Wo Peptide Linkage) => N-Acetyl-D-glucosamine + "De-Fuc, Reducing GlcNac Removed Form Of Pa6 (w/o Peptide Linkage)"  (compartment l)

3. "Sialidase, Lysosomal"
   2 H2O + "De-Fuc, Reducing GlcNac Removed Form Of Pa6 (w/o Peptide Linkage)" => 2 N-Acetylneuraminic acid + "De-Fuc, Reducing GlcNac Removed, De-Sia Form Of Pa6 (W/O Peptide Linkage)"  (compartment l)
   Genes: CTSA and GLB1 and GALNS and NEU1

4. "Beta-Galactosidase, Lysosomal"
   2 H2O + "De-Fuc, Reducing GlcNac Removed, De-Sia Form Of Pa6 (W/O Peptide Linkage)" => 2 D-Galactose + "De-Fuc, Reducing GlcNac Removed, De-Sia, De-Gal Form Of Pa6 (W/O Peptide Linkage)"  (compartment l)
   Genes: (CTSA and GLB1 and GALNS and NEU1) or (CTSA and GLB1)

5. "Beta-N-Acetylhexosaminidase, Lysosomal"
   2 H2O + "De-Fuc, Reducing GlcNac Removed, De-Sia, De-Gal Form Of Pa6 (W/O Peptide Linkage)" => 2 N-Acetyl-D-glucosamine + (a-D-mannosyl)2-b-D-mannosyl-N-acetylglucosamine  (compartment l)
   Genes: HEXA or HEXB or (HEXA and HEXB)

6. "Alpha-Mannosidase, Lysosomal"
   2 H2O + (a-D-mannosyl)2-b-D-mannosyl-N-acetylglucosamine => 2 D-Mannose + "Beta-1,4-mannose-N-acetylglucosamine"  (compartment l)
   Genes: MAN2B1

7. "Beta-Mannosidase, Lysosomal"
   H2O + "Beta-1,4-mannose-N-acetylglucosamine" => N-Acetyl-D-glucosamine + D-Mannose  (compartment l)
   Genes: MANBA

8. "Endo-Beta-N-Acetylglucosaminidase, Lysosomal"
   H2O + De-Fuc Form Of Pa6 (Wo Peptide Linkage) => N-Acetyl-D-glucosamine + "De-Fuc, Reducing GlcNac Removed Form Of Pa6 (w/o Peptide Linkage)"  (compartment l)

9. "Sialidase, Lysosomal"
   2 H2O + "De-Fuc, Reducing GlcNac Removed Form Of Pa6 (w/o Peptide Linkage)" => 2 N-Acetylneuraminic acid + "De-Fuc, Reducing GlcNac Removed, De-Sia Form Of Pa6 (W/O Peptide Linkage)"  (compartment l)
   Genes: CTSA and GLB1 and GALNS and NEU1

10. "Beta-Galactosidase, Lysosomal"
   2 H2O + "De-Fuc, Reducing GlcNac Removed, De-Sia Form Of Pa6 (W/O Peptide Linkage)" => 2 D-Galactose + "De-Fuc, Reducing GlcNac Removed, De-Sia, De-Gal Form Of Pa6 (W/O Peptide Linkage)"  (compartment l)
   Genes: (CTSA and GLB1 and GALNS and NEU1) or (CTSA and GLB1)

11. "Beta-N-Acetylhexosaminidase, Lysosomal"
   2 H2O + "De-Fuc, Reducing GlcNac Removed, De-Sia, De-Gal Form Of Pa6 (W/O Peptide Linkage)" => 2 N-Acetyl-D-glucosamine + (a-D-mannosyl)2-b-D-mannosyl-N-acetylglucosamine  (compartment l)
   Genes: HEXA or HEXB or (HEXA and HEXB)

12. "Alpha-Mannosidase, Lysosomal"
   2 H2O + (a-D-mannosyl)2-b-D-mannosyl-N-acetylglucosamine => 2 D-Mannose + "Beta-1,4-mannose-N-acetylglucosamine"  (compartment l)
   Genes: MAN2B1

13. "Beta-Mannosidase, Lysosomal"
   H2O + "Beta-1,4-mannose-N-acetylglucosamine" => N-Acetyl-D-glucosamine + D-Mannose  (compartment l)
   Genes: MANBA

14. "Endo-Beta-N-Acetylglucosaminidase, Lysosomal"
   H2O + De-Fuc Form Of Pa6 (Wo Peptide Linkage) => N-Acetyl-D-glucosamine + "De-Fuc, Reducing GlcNac Removed Form Of Pa6 (w/o Peptide Linkage)"  (compartment l)

15. "Sialidase, Lysosomal"
   2 H2O + "De-Fuc, Reducing GlcNac Removed Form Of Pa6 (w/o Peptide Linkage)" => 2 N-Acetylneuraminic acid + "De-Fuc, Reducing GlcNac Removed, De-Sia Form Of Pa6 (W/O Peptide Linkage)"  (compartment l)
   Genes: CTSA and GLB1 and GALNS and NEU1

16. "Beta-Galactosidase, Lysosomal"
   2 H2O + "De-Fuc, Reducing GlcNac Removed, De-Sia Form Of Pa6 (W/O Peptide Linkage)" => 2 D-Galactose + "De-Fuc, Reducing GlcNac Removed, De-Sia, De-Gal Form Of Pa6 (W/O Peptide Linkage)"  (compartment l)
   Genes: (CTSA and GLB1 and GALNS and NEU1) or (CTSA and GLB1)

17. "Beta-N-Acetylhexosaminidase, Lysosomal"
   2 H2O + "De-Fuc, Reducing GlcNac Removed, De-Sia, De-Gal Form Of Pa6 (W/O Peptide Linkage)" => 2 N-Acetyl-D-glucosamine + (a-D-mannosyl)2-b-D-mannosyl-N-acetylglucosamine  (compartment l)
   Genes: HEXA or HEXB or (HEXA and HEXB)

18. "Alpha-Mannosidase, Lysosomal"
   2 H2O + (a-D-mannosyl)2-b-D-mannosyl-N-acetylglucosamine => 2 D-Mannose + "Beta-1,4-mannose-N-acetylglucosamine"  (compartment l)
   Genes: MAN2B1

19. "Beta-Mannosidase, Lysosomal"
   H2O + "Beta-1,4-mannose-N-acetylglucosamine" => N-Acetyl-D-glucosamine + D-Mannose  (compartment l)
   Genes: MANBA

20. "Endo-Beta-N-Acetylglucosaminidase, Lysosomal"
   H2O + De-Fuc Form Of Pa6 (Wo Peptide Linkage) => N-Acetyl-D-glucosamine + "De-Fuc, Reducing GlcNac Removed Form Of Pa6 (w/o Peptide Linkage)"  (compartment l)

21. "Sialidase, Lysosomal"
   2 H2O + "De-Fuc, Reducing GlcNac Removed Form Of Pa6 (w/o Peptide Linkage)" => 2 N-Acetylneuraminic acid + "De-Fuc, Reducing GlcNac Removed, De-Sia Form Of Pa6 (W/O Peptide Linkage)"  (compartment l)
   Genes: CTSA and GLB1 and GALNS and NEU1

22. "Beta-Galactosidase, Lysosomal"
   2 H2O + "De-Fuc, Reducing GlcNac Removed, De-Sia Form Of Pa6 (W/O Peptide Linkage)" => 2 D-Galactose + "De-Fuc, Reducing GlcNac Removed, De-Sia, De-Gal Form Of Pa6 (W/O Peptide Linkage)"  (compartment l)
   Genes: (CTSA and GLB1 and GALNS and NEU1) or (CTSA and GLB1)

23. "Beta-N-Acetylhexosaminidase, Lysosomal"
   2 H2O + "De-Fuc, Reducing GlcNac Removed, De-Sia, De-Gal Form Of Pa6 (W/O Peptide Linkage)" => 2 N-Acetyl-D-glucosamine + (a-D-mannosyl)2-b-D-mannosyl-N-acetylglucosamine  (compartment l)
   Genes: HEXA or HEXB or (HEXA and HEXB)

24. "Alpha-Mannosidase, Lysosomal"
   2 H2O + (a-D-mannosyl)2-b-D-mannosyl-N-acetylglucosamine => 2 D-Mannose + "Beta-1,4-mannose-N-acetylglucosamine"  (compartment l)
   Genes: MAN2B1

25. "Beta-Mannosidase, Lysosomal"
   H2O + "Beta-1,4-mannose-N-acetylglucosamine" => N-Acetyl-D-glucosamine + D-Mannose  (compartment l)
   Genes: MANBA

26. "Endo-Beta-N-Acetylglucosaminidase, Lysosomal"
   H2O + De-Fuc Form Of Pa6 (Wo Peptide Linkage) => N-Acetyl-D-glucosamine + "De-Fuc, Reducing GlcNac Removed Form Of Pa6 (w/o Peptide Linkage)"  (compartment l)

27. "Sialidase, Lysosomal"
   2 H2O + "De-Fuc, Reducing GlcNac Removed Form Of Pa6 (w/o Peptide Linkage)" => 2 N-Acetylneuraminic acid + "De-Fuc, Reducing GlcNac Removed, De-Sia Form Of Pa6 (W/O Peptide Linkage)"  (compartment l)
   Genes: CTSA and GLB1 and GALNS and NEU1

28. "Beta-Galactosidase, Lysosomal"
   2 H2O + "De-Fuc, Reducing GlcNac Removed, De-Sia Form Of Pa6 (W/O Peptide Linkage)" => 2 D-Galactose + "De-Fuc, Reducing GlcNac Removed, De-Sia, De-Gal Form Of Pa6 (W/O Peptide Linkage)"  (compartment l)
   Genes: (CTSA and GLB1 and GALNS and NEU1) or (CTSA and GLB1)

29. "Beta-N-Acetylhexosaminidase, Lysosomal"
   2 H2O + "De-Fuc, Reducing GlcNac Removed, De-Sia, De-Gal Form Of Pa6 (W/O Peptide Linkage)" => 2 N-Acetyl-D-glucosamine + (a-D-mannosyl)2-b-D-mannosyl-N-acetylglucosamine  (compartment l)
   Genes: HEXA or HEXB or (HEXA and HEXB)

30. "Alpha-Mannosidase, Lysosomal"
   2 H2O + (a-D-mannosyl)2-b-D-mannosyl-N-acetylglucosamine => 2 D-Mannose + "Beta-1,4-mannose-N-acetylglucosamine"  (compartment l)
   Genes: MAN2B1

31. "Beta-Mannosidase, Lysosomal"
   H2O + "Beta-1,4-mannose-N-acetylglucosamine" => N-Acetyl-D-glucosamine + D-Mannose  (compartment l)
   Genes: MANBA

32. "Endo-Beta-N-Acetylglucosaminidase, Lysosomal"
   H2O + De-Fuc Form Of Pa6 (Wo Peptide Linkage) => N-Acetyl-D-glucosamine + "De-Fuc, Reducing GlcNac Removed Form Of Pa6 (w/o Peptide Linkage)"  (compartment l)

33. "Sialidase, Lysosomal"
   2 H2O + "De-Fuc, Reducing GlcNac Removed Form Of Pa6 (w/o Peptide Linkage)" => 2 N-Acetylneuraminic acid + "De-Fuc, Reducing GlcNac Removed, De-Sia Form Of Pa6 (W/O Peptide Linkage)"  (compartment l)
   Genes: CTSA and GLB1 and GALNS and NEU1

34. "Beta-Galactosidase, Lysosomal"
   2 H2O + "De-Fuc, Reducing GlcNac Removed, De-Sia Form Of Pa6 (W/O Peptide Linkage)" => 2 D-Galactose + "De-Fuc, Reducing GlcNac Removed, De-Sia, De-Gal Form Of Pa6 (W/O Peptide Linkage)"  (compartment l)
   Genes: (CTSA and GLB1 and GALNS and NEU1) or (CTSA and GLB1)

35. "Beta-N-Acetylhexosaminidase, Lysosomal"
   2 H2O + "De-Fuc, Reducing GlcNac Removed, De-Sia, De-Gal Form Of Pa6 (W/O Peptide Linkage)" => 2 N-Acetyl-D-glucosamine + (a-D-mannosyl)2-b-D-mannosyl-N-acetylglucosamine  (compartment l)
   Genes: HEXA or HEXB or (HEXA and HEXB)

36. "Alpha-Mannosidase, Lysosomal"
   2 H2O + (a-D-mannosyl)2-b-D-mannosyl-N-acetylglucosamine => 2 D-Mannose + "Beta-1,4-mannose-N-acetylglucosamine"  (compartment l)
   Genes: MAN2B1

37. "Beta-Mannosidase, Lysosomal"
   H2O + "Beta-1,4-mannose-N-acetylglucosamine" => N-Acetyl-D-glucosamine + D-Mannose  (compartment l)
   Genes: MANBA

38. "Endo-Beta-N-Acetylglucosaminidase, Lysosomal"
   H2O + De-Fuc Form Of Pa6 (Wo Peptide Linkage) => N-Acetyl-D-glucosamine + "De-Fuc, Reducing GlcNac Removed Form Of Pa6 (w/o Peptide Linkage)"  (compartment l)

39. "Sialidase, Lysosomal"
   2 H2O + "De-Fuc, Reducing GlcNac Removed Form Of Pa6 (w/o Peptide Linkage)" => 2 N-Acetylneuraminic acid + "De-Fuc, Reducing GlcNac Removed, De-Sia Form Of Pa6 (W/O Peptide Linkage)"  (compartment l)
   Genes: CTSA and GLB1 and GALNS and NEU1

40. "Beta-Galactosidase, Lysosomal"
   2 H2O + "De-Fuc, Reducing GlcNac Removed, De-Sia Form Of Pa6 (W/O Peptide Linkage)" => 2 D-Galactose + "De-Fuc, Reducing GlcNac Removed, De-Sia, De-Gal Form Of Pa6 (W/O Peptide Linkage)"  (compartment l)
   Genes: (CTSA and GLB1 and GALNS and NEU1) or (CTSA and GLB1)

41. "Beta-N-Acetylhexosaminidase, Lysosomal"
   2 H2O + "De-Fuc, Reducing GlcNac Removed, De-Sia, De-Gal Form Of Pa6 (W/O Peptide Linkage)" => 2 N-Acetyl-D-glucosamine + (a-D-mannosyl)2-b-D-mannosyl-N-acetylglucosamine  (compartment l)
   Genes: HEXA or HEXB or (HEXA and HEXB)

42. "Alpha-Mannosidase, Lysosomal"
   2 H2O + (a-D-mannosyl)2-b-D-mannosyl-N-acetylglucosamine => 2 D-Mannose + "Beta-1,4-mannose-N-acetylglucosamine"  (compartment l)
   Genes: MAN2B1

43. "Beta-Mannosidase, Lysosomal"
   H2O + "Beta-1,4-mannose-N-acetylglucosamine" => N-Acetyl-D-glucosamine + D-Mannose  (compartment l)
   Genes: MANBA

44. "Endo-Beta-N-Acetylglucosaminidase, Lysosomal"
   H2O + De-Fuc Form Of Pa6 (Wo Peptide Linkage) => N-Acetyl-D-glucosamine + "De-Fuc, Reducing GlcNac Removed Form Of Pa6 (w/o Peptide Linkage)"  (compartment l)

45. "Sialidase, Lysosomal"
   2 H2O + "De-Fuc, Reducing GlcNac Removed Form Of Pa6 (w/o Peptide Linkage)" => 2 N-Acetylneuraminic acid + "De-Fuc, Reducing GlcNac Removed, De-Sia Form Of Pa6 (W/O Peptide Linkage)"  (compartment l)
   Genes: CTSA and GLB1 and GALNS and NEU1

46. "Beta-Galactosidase, Lysosomal"
   2 H2O + "De-Fuc, Reducing GlcNac Removed, De-Sia Form Of Pa6 (W/O Peptide Linkage)" => 2 D-Galactose + "De-Fuc, Reducing GlcNac Removed, De-Sia, De-Gal Form Of Pa6 (W/O Peptide Linkage)"  (compartment l)
   Genes: (CTSA and GLB1 and GALNS and NEU1) or (CTSA and GLB1)

47. "Beta-N-Acetylhexosaminidase, Lysosomal"
   2 H2O + "De-Fuc, Reducing GlcNac Removed, De-Sia, De-Gal Form Of Pa6 (W/O Peptide Linkage)" => 2 N-Acetyl-D-glucosamine + (a-D-mannosyl)2-b-D-mannosyl-N-acetylglucosamine  (compartment l)
   Genes: HEXA or HEXB or (HEXA and HEXB)

48. "Alpha-Mannosidase, Lysosomal"
   2 H2O + (a-D-mannosyl)2-b-D-mannosyl-N-acetylglucosamine => 2 D-Mannose + "Beta-1,4-mannose-N-acetylglucosamine"  (compartment l)
   Genes: MAN2B1

49. "Beta-Mannosidase, Lysosomal"
   H2O + "Beta-1,4-mannose-N-acetylglucosamine" => N-Acetyl-D-glucosamine + D-Mannose  (compartment l)
   Genes: MANBA

50. "Endo-Beta-N-Acetylglucosaminidase, Lysosomal"
   H2O + De-Fuc Form Of Pa6 (Wo Peptide Linkage) => N-Acetyl-D-glucosamine + "De-Fuc, Reducing GlcNac Removed Form Of Pa6 (w/o Peptide Linkage)"  (compartment l)

51. "Sialidase, Lysosomal"
   2 H2O + "De-Fuc, Reducing GlcNac Removed Form Of Pa6 (w/o Peptide Linkage)" => 2 N-Acetylneuraminic acid + "De-Fuc, Reducing GlcNac Removed, De-Sia Form Of Pa6 (W/O Peptide Linkage)"  (compartment l)
   Genes: CTSA and GLB1 and GALNS and NEU1

52. "Beta-Galactosidase, Lysosomal"
   2 H2O + "De-Fuc, Reducing GlcNac Removed, De-Sia Form Of Pa6 (W/O Peptide Linkage)" => 2 D-Galactose + "De-Fuc, Reducing GlcNac Removed, De-Sia, De-Gal Form Of Pa6 (W/O Peptide Linkage)"  (compartment l)
   Genes: (CTSA and GLB1 and GALNS and NEU1) or (CTSA and GLB1)

53. "Beta-N-Acetylhexosaminidase, Lysosomal"
   2 H2O + "De-Fuc, Reducing GlcNac Removed, De-Sia, De-Gal Form Of Pa6 (W/O Peptide Linkage)" => 2 N-Acetyl-D-glucosamine + (a-D-mannosyl)2-b-D-mannosyl-N-acetylglucosamine  (compartment l)
   Genes: HEXA or HEXB or (HEXA and HEXB)

54. "Alpha-Mannosidase, Lysosomal"
   2 H2O + (a-D-mannosyl)2-b-D-mannosyl-N-acetylglucosamine => 2 D-Mannose + "Beta-1,4-mannose-N-acetylglucosamine"  (compartment l)
   Genes: MAN2B1

55. "Beta-Mannosidase, Lysosomal"
   H2O + "Beta-1,4-mannose-N-acetylglucosamine" => N-Acetyl-D-glucosamine + D-Mannose  (compartment l)
   Genes: MANBA

56. "Endo-Beta-N-Acetylglucosaminidase, Lysosomal"
   H2O + De-Fuc Form Of Pa6 (Wo Peptide Linkage) => N-Acetyl-D-glucosamine + "De-Fuc, Reducing GlcNac Removed Form Of Pa6 (w/o Peptide Linkage)"  (compartment l)

57. "Sialidase, Lysosomal"
   2 H2O + "De-Fuc, Reducing GlcNac Removed Form Of Pa6 (w/o Peptide Linkage)" => 2 N-Acetylneuraminic acid + "De-Fuc, Reducing GlcNac Removed, De-Sia Form Of Pa6 (W/O Peptide Linkage)"  (compartment l)
   Genes: CTSA and GLB1 and GALNS and NEU1

58. "Beta-Galactosidase, Lysosomal"
   2 H2O + "De-Fuc, Reducing GlcNac Removed, De-Sia Form Of Pa6 (W/O Peptide Linkage)" => 2 D-Galactose + "De-Fuc, Reducing GlcNac Removed, De-Sia, De-Gal Form Of Pa6 (W/O Peptide Linkage)"  (compartment l)
   Genes: (CTSA and GLB1 and GALNS and NEU1) or (CTSA and GLB1)

59. "Beta-N-Acetylhexosaminidase, Lysosomal"
   2 H2O + "De-Fuc, Reducing GlcNac Removed, De-Sia, De-Gal Form Of Pa6 (W/O Peptide Linkage)" => 2 N-Acetyl-D-glucosamine + (a-D-mannosyl)2-b-D-mannosyl-N-acetylglucosamine  (compartment l)
   Genes: HEXA or HEXB or (HEXA and HEXB)

60. "Alpha-Mannosidase, Lysosomal"
   2 H2O + (a-D-mannosyl)2-b-D-mannosyl-N-acetylglucosamine => 2 D-Mannose + "Beta-1,4-mannose-N-acetylglucosamine"  (compartment l)
   Genes: MAN2B1

61. "Beta-Mannosidase, Lysosomal"
   H2O + "Beta-1,4-mannose-N-acetylglucosamine" => N-Acetyl-D-glucosamine + D-Mannose  (compartment l)
   Genes: MANBA

62. "Endo-Beta-N-Acetylglucosaminidase, Lysosomal"
   H2O + De-Fuc Form Of Pa6 (Wo Peptide Linkage) => N-Acetyl-D-glucosamine + "De-Fuc, Reducing GlcNac Removed Form Of Pa6 (w/o Peptide Linkage)"  (compartment l)

63. "Sialidase, Lysosomal"
   2 H2O + "De-Fuc, Reducing GlcNac Removed Form Of Pa6 (w/o Peptide Linkage)" => 2 N-Acetylneuraminic acid + "De-Fuc, Reducing GlcNac Removed, De-Sia Form Of Pa6 (W/O Peptide Linkage)"  (compartment l)
   Genes: CTSA and GLB1 and GALNS and NEU1

64. "Beta-Galactosidase, Lysosomal"
   2 H2O + "De-Fuc, Reducing GlcNac Removed, De-Sia Form Of Pa6 (W/O Peptide Linkage)" => 2 D-Galactose + "De-Fuc, Reducing GlcNac Removed, De-Sia, De-Gal Form Of Pa6 (W/O Peptide Linkage)"  (compartment l)
   Genes: (CTSA and GLB1 and GALNS and NEU1) or (CTSA and GLB1)

65. "Beta-N-Acetylhexosaminidase, Lysosomal"
   2 H2O + "De-Fuc, Reducing GlcNac Removed, De-Sia, De-Gal Form Of Pa6 (W/O Peptide Linkage)" => 2 N-Acetyl-D-glucosamine + (a-D-mannosyl)2-b-D-mannosyl-N-acetylglucosamine  (compartment l)
   Genes: HEXA or HEXB or (HEXA and HEXB)

66. "Alpha-Mannosidase, Lysosomal"
   2 H2O + (a-D-mannosyl)2-b-D-mannosyl-N-acetylglucosamine => 2 D-Mannose + "Beta-1,4-mannose-N-acetylglucosamine"  (compartment l)
   Genes: MAN2B1

67. "Beta-Mannosidase, Lysosomal"
   H2O + "Beta-1,4-mannose-N-acetylglucosamine" => N-Acetyl-D-glucosamine + D-Mannose  (compartment l)
   Genes: MANBA

68. "Endo-Beta-N-Acetylglucosaminidase, Lysosomal"
   H2O + De-Fuc Form Of Pa6 (Wo Peptide Linkage) => N-Acetyl-D-glucosamine + "De-Fuc, Reducing GlcNac Removed Form Of Pa6 (w/o Peptide Linkage)"  (compartment l)

69. "Sialidase, Lysosomal"
   2 H2O + "De-Fuc, Reducing GlcNac Removed Form Of Pa6 (w/o Peptide Linkage)" => 2 N-Acetylneuraminic acid + "De-Fuc, Reducing GlcNac Removed, De-Sia Form Of Pa6 (W/O Peptide Linkage)"  (compartment l)
   Genes: CTSA and GLB1 and GALNS and NEU1

70. "Beta-Galactosidase, Lysosomal"
   2 H2O + "De-Fuc, Reducing GlcNac Removed, De-Sia Form Of Pa6 (W/O Peptide Linkage)" => 2 D-Galactose + "De-Fuc, Reducing GlcNac Removed, De-Sia, De-Gal Form Of Pa6 (W/O Peptide Linkage)"  (compartment l)
   Genes: (CTSA and GLB1 and GALNS and NEU1) or (CTSA and GLB1)

71. "Beta-N-Acetylhexosaminidase, Lysosomal"
   2 H2O + "De-Fuc, Reducing GlcNac Removed, De-Sia, De-Gal Form Of Pa6 (W/O Peptide Linkage)" => 2 N-Acetyl-D-glucosamine + (a-D-mannosyl)2-b-D-mannosyl-N-acetylglucosamine  (compartment l)
   Genes: HEXA or HEXB or (HEXA and HEXB)

72. "Alpha-Mannosidase, Lysosomal"
   2 H2O + (a-D-mannosyl)2-b-D-mannosyl-N-acetylglucosamine => 2 D-Mannose + "Beta-1,4-mannose-N-acetylglucosamine"  (compartment l)
   Genes: MAN2B1

73. "Beta-Mannosidase, Lysosomal"
   H2O + "Beta-1,4-mannose-N-acetylglucosamine" => N-Acetyl-D-glucosamine + D-Mannose  (compartment l)
   Genes: MANBA

74. "Endo-Beta-N-Acetylglucosaminidase, Lysosomal"
   H2O + De-Fuc Form Of Pa6 (Wo Peptide Linkage) => N-Acetyl-D-glucosamine + "De-Fuc, Reducing GlcNac Removed Form Of Pa6 (w/o Peptide Linkage)"  (compartment l)

75. "Sialidase, Lysosomal"
   2 H2O + "De-Fuc, Reducing GlcNac Removed Form Of Pa6 (w/o Peptide Linkage)" => 2 N-Acetylneuraminic acid + "De-Fuc, Reducing GlcNac Removed, De-Sia Form Of Pa6 (W/O Peptide Linkage)"  (compartment l)
   Genes: CTSA and GLB1 and GALNS and NEU1

76. "Beta-Galactosidase, Lysosomal"
   2 H2O + "De-Fuc, Reducing GlcNac Removed, De-Sia Form Of Pa6 (W/O Peptide Linkage)" => 2 D-Galactose + "De-Fuc, Reducing GlcNac Removed, De-Sia, De-Gal Form Of Pa6 (W/O Peptide Linkage)"  (compartment l)
   Genes: (CTSA and GLB1 and GALNS and NEU1) or (CTSA and GLB1)

77. "Beta-N-Acetylhexosaminidase, Lysosomal"
   2 H2O + "De-Fuc, Reducing GlcNac Removed, De-Sia, De-Gal Form Of Pa6 (W/O Peptide Linkage)" => 2 N-Acetyl-D-glucosamine + (a-D-mannosyl)2-b-D-mannosyl-N-acetylglucosamine  (compartment l)
   Genes: HEXA or HEXB or (HEXA and HEXB)

78. "Alpha-Mannosidase, Lysosomal"
   2 H2O + (a-D-mannosyl)2-b-D-mannosyl-N-acetylglucosamine => 2 D-Mannose + "Beta-1,4-mannose-N-acetylglucosamine"  (compartment l)
   Genes: MAN2B1

79. "Beta-Mannosidase, Lysosomal"
   H2O + "Beta-1,4-mannose-N-acetylglucosamine" => N-Acetyl-D-glucosamine + D-Mannose  (compartment l)
   Genes: MANBA

80. "Endo-Beta-N-Acetylglucosaminidase, Lysosomal"
   H2O + De-Fuc Form Of Pa6 (Wo Peptide Linkage) => N-Acetyl-D-glucosamine + "De-Fuc, Reducing GlcNac Removed Form Of Pa6 (w/o Peptide Linkage)"  (compartment l)

81. "Sialidase, Lysosomal"
   2 H2O + "De-Fuc, Reducing GlcNac Removed Form Of Pa6 (w/o Peptide Linkage)" => 2 N-Acetylneuraminic acid + "De-Fuc, Reducing GlcNac Removed, De-Sia Form Of Pa6 (W/O Peptide Linkage)"  (compartment l)
   Genes: CTSA and GLB1 and GALNS and NEU1

82. "Beta-Galactosidase, Lysosomal"
   2 H2O + "De-Fuc, Reducing GlcNac Removed, De-Sia Form Of Pa6 (W/O Peptide Linkage)" => 2 D-Galactose + "De-Fuc, Reducing GlcNac Removed, De-Sia, De-Gal Form Of Pa6 (W/O Peptide Linkage)"  (compartment l)
   Genes: (CTSA and GLB1 and GALNS and NEU1) or (CTSA and GLB1)

83. "Beta-N-Acetylhexosaminidase, Lysosomal"
   2 H2O + "De-Fuc, Reducing GlcNac Removed, De-Sia, De-Gal Form Of Pa6 (W/O Peptide Linkage)" => 2 N-Acetyl-D-glucosamine + (a-D-mannosyl)2-b-D-mannosyl-N-acetylglucosamine  (compartment l)
   Genes: HEXA or HEXB or (HEXA and HEXB)

84. "Alpha-Mannosidase, Lysosomal"
   2 H2O + (a-D-mannosyl)2-b-D-mannosyl-N-acetylglucosamine => 2 D-Mannose + "Beta-1,4-mannose-N-acetylglucosamine"  (compartment l)
   Genes: MAN2B1

85. "Beta-Mannosidase, Lysosomal"
   H2O + "Beta-1,4-mannose-N-acetylglucosamine" => N-Acetyl-D-glucosamine + D-Mannose  (compartment l)
   Genes: MANBA

86. "Endo-Beta-N-Acetylglucosaminidase, Lysosomal"
   H2O + De-Fuc Form Of Pa6 (Wo Peptide Linkage) => N-Acetyl-D-glucosamine + "De-Fuc, Reducing GlcNac Removed Form Of Pa6 (w/o Peptide Linkage)"  (compartment l)

87. "Sialidase, Lysosomal"
   2 H2O + "De-Fuc, Reducing GlcNac Removed Form Of Pa6 (w/o Peptide Linkage)" => 2 N-Acetylneuraminic acid + "De-Fuc, Reducing GlcNac Removed, De-Sia Form Of Pa6 (W/O Peptide Linkage)"  (compartment l)
   Genes: CTSA and GLB1 and GALNS and NEU1

88. "Beta-Galactosidase, Lysosomal"
   2 H2O + "De-Fuc, Reducing GlcNac Removed, De-Sia Form Of Pa6 (W/O Peptide Linkage)" => 2 D-Galactose + "De-Fuc, Reducing GlcNac Removed, De-Sia, De-Gal Form Of Pa6 (W/O Peptide Linkage)"  (compartment l)
   Genes: (CTSA and GLB1 and GALNS and NEU1) or (CTSA and GLB1)

89. "Beta-N-Acetylhexosaminidase, Lysosomal"
   2 H2O + "De-Fuc, Reducing GlcNac Removed, De-Sia, De-Gal Form Of Pa6 (W/O Peptide Linkage)" => 2 N-Acetyl-D-glucosamine + (a-D-mannosyl)2-b-D-mannosyl-N-acetylglucosamine  (compartment l)
   Genes: HEXA or HEXB or (HEXA and HEXB)

90. "Alpha-Mannosidase, Lysosomal"
   2 H2O + (a-D-mannosyl)2-b-D-mannosyl-N-acetylglucosamine => 2 D-Mannose + "Beta-1,4-mannose-N-acetylglucosamine"  (compartment l)
   Genes: MAN2B1

91. "Beta-Mannosidase, Lysosomal"
   H2O + "Beta-1,4-mannose-N-acetylglucosamine" => N-Acetyl-D-glucosamine + D-Mannose  (compartment l)
   Genes: MANBA

92. "Endo-Beta-N-Acetylglucosaminidase, Lysosomal"
   H2O + De-Fuc Form Of Pa6 (Wo Peptide Linkage) => N-Acetyl-D-glucosamine + "De-Fuc, Reducing GlcNac Removed Form Of Pa6 (w/o Peptide Linkage)"  (compartment l)

93. "Sialidase, Lysosomal"
   2 H2O + "De-Fuc, Reducing GlcNac Removed Form Of Pa6 (w/o Peptide Linkage)" => 2 N-Acetylneuraminic acid + "De-Fuc, Reducing GlcNac Removed, De-Sia Form Of Pa6 (W/O Peptide Linkage)"  (compartment l)
   Genes: CTSA and GLB1 and GALNS and NEU1

94. "Beta-Galactosidase, Lysosomal"
   2 H2O + "De-Fuc, Reducing GlcNac Removed, De-Sia Form Of Pa6 (W/O Peptide Linkage)" => 2 D-Galactose + "De-Fuc, Reducing GlcNac Removed, De-Sia, De-Gal Form Of Pa6 (W/O Peptide Linkage)"  (compartment l)
   Genes: (CTSA and GLB1 and GALNS and NEU1) or (CTSA and GLB1)

95. "Beta-N-Acetylhexosaminidase, Lysosomal"
   2 H2O + "De-Fuc, Reducing GlcNac Removed, De-Sia, De-Gal Form Of Pa6 (W/O Peptide Linkage)" => 2 N-Acetyl-D-glucosamine + (a-D-mannosyl)2-b-D-mannosyl-N-acetylglucosamine  (compartment l)
   Genes: HEXA or HEXB or (HEXA and HEXB)

96. "Alpha-Mannosidase, Lysosomal"
   2 H2O + (a-D-mannosyl)2-b-D-mannosyl-N-acetylglucosamine => 2 D-Mannose + "Beta-1,4-mannose-N-acetylglucosamine"  (compartment l)
   Genes: MAN2B1

97. "Beta-Mannosidase, Lysosomal"
   H2O + "Beta-1,4-mannose-N-acetylglucosamine" => N-Acetyl-D-glucosamine + D-Mannose  (compartment l)
   Genes: MANBA

98. "Endo-Beta-N-Acetylglucosaminidase, Lysosomal"
   H2O + De-Fuc Form Of Pa6 (Wo Peptide Linkage) => N-Acetyl-D-glucosamine + "De-Fuc, Reducing GlcNac Removed Form Of Pa6 (w/o Peptide Linkage)"  (compartment l)

99. "Sialidase, Lysosomal"
   2 H2O + "De-Fuc, Reducing GlcNac Removed Form Of Pa6 (w/o Peptide Linkage)" => 2 N-Acetylneuraminic acid + "De-Fuc, Reducing GlcNac Removed, De-Sia Form Of Pa6 (W/O Peptide Linkage)"  (compartment l)
   Genes: CTSA and GLB1 and GALNS and NEU1

100. "Beta-Galactosidase, Lysosomal"
   2 H2O + "De-Fuc, Reducing GlcNac Removed, De-Sia Form Of Pa6 (W/O Peptide Linkage)" => 2 D-Galactose + "De-Fuc, Reducing GlcNac Removed, De-Sia, De-Gal Form Of Pa6 (W/O Peptide Linkage)"  (compartment l)
   Genes: (CTSA and GLB1 and GALNS and NEU1) or (CTSA and GLB1)

101. "Beta-N-Acetylhexosaminidase, Lysosomal"
   2 H2O + "De-Fuc, Reducing GlcNac Removed, De-Sia, De-Gal Form Of Pa6 (W/O Peptide Linkage)" => 2 N-Acetyl-D-glucosamine + (a-D-mannosyl)2-b-D-mannosyl-N-acetylglucosamine  (compartment l)
   Genes: HEXA or HEXB or (HEXA and HEXB)

102. "Alpha-Mannosidase, Lysosomal"
   2 H2O + (a-D-mannosyl)2-b-D-mannosyl-N-acetylglucosamine => 2 D-Mannose + "Beta-1,4-mannose-N-acetylglucosamine"  (compartment l)
   Genes: MAN2B1

103. "Beta-Mannosidase, Lysosomal"
   H2O + "Beta-1,4-mannose-N-acetylglucosamine" => N-Acetyl-D-glucosamine + D-Mannose  (compartment l)
   Genes: MANBA

104. "Endo-Beta-N-Acetylglucosaminidase, Lysosomal"
   H2O + De-Fuc Form Of Pa6 (Wo Peptide Linkage) => N-Acetyl-D-glucosamine + "De-Fuc, Reducing GlcNac Removed Form Of Pa6 (w/o Peptide Linkage)"  (compartment l)

105. "Sialidase, Lysosomal"
   2 H2O + "De-Fuc, Reducing GlcNac Removed Form Of Pa6 (w/o Peptide Linkage)" => 2 N-Acetylneuraminic acid + "De-Fuc, Reducing GlcNac Removed, De-Sia Form Of Pa6 (W/O Peptide Linkage)"  (compartment l)
   Genes: CTSA and GLB1 and GALNS and NEU1

106. "Beta-Galactosidase, Lysosomal"
   2 H2O + "De-Fuc, Reducing GlcNac Removed, De-Sia Form Of Pa6 (W/O Peptide Linkage)" => 2 D-Galactose + "De-Fuc, Reducing GlcNac Removed, De-Sia, De-Gal Form Of Pa6 (W/O Peptide Linkage)"  (compartment l)
   Genes: (CTSA and GLB1 and GALNS and NEU1) or (CTSA and GLB1)

107. "Beta-N-Acetylhexosaminidase, Lysosomal"
   2 H2O + "De-Fuc, Reducing GlcNac Removed, De-Sia, De-Gal Form Of Pa6 (W/O Peptide Linkage)" => 2 N-Acetyl-D-glucosamine + (a-D-mannosyl)2-b-D-mannosyl-N-acetylglucosamine  (compartment l)
   Genes: HEXA or HEXB or (HEXA and HEXB)

108. "Alpha-Mannosidase, Lysosomal"
   2 H2O + (a-D-mannosyl)2-b-D-mannosyl-N-acetylglucosamine => 2 D-Mannose + "Beta-1,4-mannose-N-acetylglucosamine"  (compartment l)
   Genes: MAN2B1

109. "Beta-Mannosidase, Lysosomal"
   H2O + "Beta-1,4-mannose-N-acetylglucosamine" => N-Acetyl-D-glucosamine + D-Mannose  (compartment l)
   Genes: MANBA

110. "Endo-Beta-N-Acetylglucosaminidase, Lysosomal"
   H2O + De-Fuc Form Of Pa6 (Wo Peptide Linkage) => N-Acetyl-D-glucosamine + "De-Fuc, Reducing GlcNac Removed Form Of Pa6 (w/o Peptide Linkage)"  (compartment l)

111. "Sialidase, Lysosomal"
   2 H2O + "De-Fuc, Reducing GlcNac Removed Form Of Pa6 (w/o Peptide Linkage)" => 2 N-Acetylneuraminic acid + "De-Fuc, Reducing GlcNac Removed, De-Sia Form Of Pa6 (W/O Peptide Linkage)"  (compartment l)
   Genes: CTSA and GLB1 and GALNS and NEU1

112. "Beta-Galactosidase, Lysosomal"
   2 H2O + "De-Fuc, Reducing GlcNac Removed, De-Sia Form Of Pa6 (W/O Peptide Linkage)" => 2 D-Galactose + "De-Fuc, Reducing GlcNac Removed, De-Sia, De-Gal Form Of Pa6 (W/O Peptide Linkage)"  (compartment l)
   Genes: (CTSA and GLB1 and GALNS and NEU1) or (CTSA and GLB1)

113. "Beta-N-Acetylhexosaminidase, Lysosomal"
   2 H2O + "De-Fuc, Reducing GlcNac Removed, De-Sia, De-Gal Form Of Pa6 (W/O Peptide Linkage)" => 2 N-Acetyl-D-glucosamine + (a-D-mannosyl)2-b-D-mannosyl-N-acetylglucosamine  (compartment l)
   Genes: HEXA or HEXB or (HEXA and HEXB)

114. "Alpha-Mannosidase, Lysosomal"
   2 H2O + (a-D-mannosyl)2-b-D-mannosyl-N-acetylglucosamine => 2 D-Mannose + "Beta-1,4-mannose-N-acetylglucosamine"  (compartment l)
   Genes: MAN2B1

115. "Beta-Mannosidase, Lysosomal"
   H2O + "Beta-1,4-mannose-N-acetylglucosamine" => N-Acetyl-D-glucosamine + D-Mannose  (compartment l)
   Genes: MANBA

116. "Endo-Beta-N-Acetylglucosaminidase, Lysosomal"
   H2O + De-Fuc Form Of Pa6 (Wo Peptide Linkage) => N-Acetyl-D-glucosamine + "De-Fuc, Reducing GlcNac Removed Form Of Pa6 (w/o Peptide Linkage)"  (compartment l)

117. "Sialidase, Lysosomal"
   2 H2O + "De-Fuc, Reducing GlcNac Removed Form Of Pa6 (w/o Peptide Linkage)" => 2 N-Acetylneuraminic acid + "De-Fuc, Reducing GlcNac Removed, De-Sia Form Of Pa6 (W/O Peptide Linkage)"  (compartment l)
   Genes: CTSA and GLB1 and GALNS and NEU1

118. "Beta-Galactosidase, Lysosomal"
   2 H2O + "De-Fuc, Reducing GlcNac Removed, De-Sia Form Of Pa6 (W/O Peptide Linkage)" => 2 D-Galactose + "De-Fuc, Reducing GlcNac Removed, De-Sia, De-Gal Form Of Pa6 (W/O Peptide Linkage)"  (compartment l)
   Genes: (CTSA and GLB1 and GALNS and NEU1) or (CTSA and GLB1)

119. "Beta-N-Acetylhexosaminidase, Lysosomal"
   2 H2O + "De-Fuc, Reducing GlcNac Removed, De-Sia, De-Gal Form Of Pa6 (W/O Peptide Linkage)" => 2 N-Acetyl-D-glucosamine + (a-D-mannosyl)2-b-D-mannosyl-N-acetylglucosamine  (compartment l)
   Genes: HEXA or HEXB or (HEXA and HEXB)

120. "Alpha-Mannosidase, Lysosomal"
   2 H2O + (a-D-mannosyl)2-b-D-mannosyl-N-acetylglucosamine => 2 D-Mannose + "Beta-1,4-mannose-N-acetylglucosamine"  (compartment l)
   Genes: MAN2B1

121. "Beta-Mannosidase, Lysosomal"
   H2O + "Beta-1,4-mannose-N-acetylglucosamine" => N-Acetyl-D-glucosamine + D-Mannose  (compartment l)
   Genes: MANBA

122. "Endo-Beta-N-Acetylglucosaminidase, Lysosomal"
   H2O + De-Fuc Form Of Pa6 (Wo Peptide Linkage) => N-Acetyl-D-glucosamine + "De-Fuc, Reducing GlcNac Removed Form Of Pa6 (w/o Peptide Linkage)"  (compartment l)

123. "Sialidase, Lysosomal"
   2 H2O + "De-Fuc, Reducing GlcNac Removed Form Of Pa6 (w/o Peptide Linkage)" => 2 N-Acetylneuraminic acid + "De-Fuc, Reducing GlcNac Removed, De-Sia Form Of Pa6 (W/O Peptide Linkage)"  (compartment l)
   Genes: CTSA and GLB1 and GALNS and NEU1

124. "Beta-Galactosidase, Lysosomal"
   2 H2O + "De-Fuc, Reducing GlcNac Removed, De-Sia Form Of Pa6 (W/O Peptide Linkage)" => 2 D-Galactose + "De-Fuc, Reducing GlcNac Removed, De-Sia, De-Gal Form Of Pa6 (W/O Peptide Linkage)"  (compartment l)
   Genes: (CTSA and GLB1 and GALNS and NEU1) or (CTSA and GLB1)

125. "Beta-N-Acetylhexosaminidase, Lysosomal"
   2 H2O + "De-Fuc, Reducing GlcNac Removed, De-Sia, De-Gal Form Of Pa6 (W/O Peptide Linkage)" => 2 N-Acetyl-D-glucosamine + (a-D-mannosyl)2-b-D-mannosyl-N-acetylglucosamine  (compartment l)
   Genes: HEXA or HEXB or (HEXA and HEXB)

126. "Alpha-Mannosidase, Lysosomal"
   2 H2O + (a-D-mannosyl)2-b-D-mannosyl-N-acetylglucosamine => 2 D-Mannose + "Beta-1,4-mannose-N-acetylglucosamine"  (compartment l)
   Genes: MAN2B1

127. "Beta-Mannosidase, Lysosomal"
   H2O + "Beta-1,4-mannose-N-acetylglucosamine" => N-Acetyl-D-glucosamine + D-Mannose  (compartment l)
   Genes: MANBA

128. "Endo-Beta-N-Acetylglucosaminidase, Lysosomal"
   H2O + De-Fuc Form Of Pa6 (Wo Peptide Linkage) => N-Acetyl-D-glucosamine + "De-Fuc, Reducing GlcNac Removed Form Of Pa6 (w/o Peptide Linkage)"  (compartment l)

129. "Sialidase, Lysosomal"
   2 H2O + "De-Fuc, Reducing GlcNac Removed Form Of Pa6 (w/o Peptide Linkage)" => 2 N-Acetylneuraminic acid + "De-Fuc, Reducing GlcNac Removed, De-Sia Form Of Pa6 (W/O Peptide Linkage)"  (compartment l)
   Genes: CTSA and GLB1 and GALNS and NEU1

130. "Beta-Galactosidase, Lysosomal"
   2 H2O + "De-Fuc, Reducing GlcNac Removed, De-Sia Form Of Pa6 (W/O Peptide Linkage)" => 2 D-Galactose + "De-Fuc, Reducing GlcNac Removed, De-Sia, De-Gal Form Of Pa6 (W/O Peptide Linkage)"  (compartment l)
   Genes: (CTSA and GLB1 and GALNS and NEU1) or (CTSA and GLB1)

131. "Beta-N-Acetylhexosaminidase, Lysosomal"
   2 H2O + "De-Fuc, Reducing GlcNac Removed, De-Sia, De-Gal Form Of Pa6 (W/O Peptide Linkage)" => 2 N-Acetyl-D-glucosamine + (a-D-mannosyl)2-b-D-mannosyl-N-acetylglucosamine  (compartment l)
   Genes: HEXA or HEXB or (HEXA and HEXB)

132. "Alpha-Mannosidase, Lysosomal"
   2 H2O + (a-D-mannosyl)2-b-D-mannosyl-N-acetylglucosamine => 2 D-Mannose + "Beta-1,4-mannose-N-acetylglucosamine"  (compartment l)
   Genes: MAN2B1

133. "Beta-Mannosidase, Lysosomal"
   H2O + "Beta-1,4-mannose-N-acetylglucosamine" => N-Acetyl-D-glucosamine + D-Mannose  (compartment l)
   Genes: MANBA

134. "Endo-Beta-N-Acetylglucosaminidase, Lysosomal"
   H2O + De-Fuc Form Of Pa6 (Wo Peptide Linkage) => N-Acetyl-D-glucosamine + "De-Fuc, Reducing GlcNac Removed Form Of Pa6 (w/o Peptide Linkage)"  (compartment l)

135. "Sialidase, Lysosomal"
   2 H2O + "De-Fuc, Reducing GlcNac Removed Form Of Pa6 (w/o Peptide Linkage)" => 2 N-Acetylneuraminic acid + "De-Fuc, Reducing GlcNac Removed, De-Sia Form Of Pa6 (W/O Peptide Linkage)"  (compartment l)
   Genes: CTSA and GLB1 and GALNS and NEU1

136. "Beta-Galactosidase, Lysosomal"
   2 H2O + "De-Fuc, Reducing GlcNac Removed, De-Sia Form Of Pa6 (W/O Peptide Linkage)" => 2 D-Galactose + "De-Fuc, Reducing GlcNac Removed, De-Sia, De-Gal Form Of Pa6 (W/O Peptide Linkage)"  (compartment l)
   Genes: (CTSA and GLB1 and GALNS and NEU1) or (CTSA and GLB1)

137. "Beta-N-Acetylhexosaminidase, Lysosomal"
   2 H2O + "De-Fuc, Reducing GlcNac Removed, De-Sia, De-Gal Form Of Pa6 (W/O Peptide Linkage)" => 2 N-Acetyl-D-glucosamine + (a-D-mannosyl)2-b-D-mannosyl-N-acetylglucosamine  (compartment l)
   Genes: HEXA or HEXB or (HEXA and HEXB)

138. "Alpha-Mannosidase, Lysosomal"
   2 H2O + (a-D-mannosyl)2-b-D-mannosyl-N-acetylglucosamine => 2 D-Mannose + "Beta-1,4-mannose-N-acetylglucosamine"  (compartment l)
   Genes: MAN2B1

139. "Beta-Mannosidase, Lysosomal"
   H2O + "Beta-1,4-mannose-N-acetylglucosamine" => N-Acetyl-D-glucosamine + D-Mannose  (compartment l)
   Genes: MANBA